One subsystem of AGORA2 Enterococcus faecalis str Symbioflor 1, a genome-scale metabolic model of Enterococcus faecalis str Symbioflor 1, version 2.01: 6 reactions and 8 genes.

- L-Glutamate 5-semialdehyde → 1-Pyrroline-5-carboxylate + Water + proton in the cytosol. L-Glutamate 5-Semialdehyde Dehydratase (Spontaneous), no gene assigned.
- L-arginine + Glycine ⇌ guanidinoacetic acid + Ornithine in the cytosol. Glycine Amidinotransferase, Cytosolic (EC 2.1.4.1), encoded by EFS1_RS13900.
- Carbamoyl phosphate + Ornithine ⇌ L-citrulline + proton + hydrogenphosphate in the cytosol. ornithine carbamoyltransferase (EC 2.1.3.3), encoded by 1261557.3.100_21.peg or 1261557.3.2055_21.peg.
- L-citrulline + Water + 2 proton → Carbon dioxide + Ammonium + Ornithine in the cytosol. L Citrulline N5 carbamoyldihydrolase, encoded by EFS1_RS02435 or WP_002355428.1 or WP_002389236.1.
- proton + Ornithine → Carbon dioxide + Putrescine in the cytosol. Ornithine Decarboxylase (EC 4.1.1.17), encoded by EFS1_RS06535 or WP_002360386.1.
- S-Adenosylmethioninamine + Putrescine → 5-Methylthioadenosine + proton + Spermidine in the cytosol. Spermidine Synthase (EC 2.5.1.16), no gene assigned.

Subsystem: Urea cycle